ROS DETOXIFICATION in an organism or community that the file does not name
Subsystem of iCHO1766 (KontoravdiLab/Bilevel-strain-design), a genome-scale metabolic model of an organism or community that the file does not name. It holds 7 reactions and 4 genes.

- 2 Hydrogen peroxide => O2 + 2 H2O in the cytosol. hydrogen-peroxide:hydrogen-peroxide oxidoreductase EC:1.11.1.6 (EC 1.11.1.21), encoded by 100773774.
- 2 proton + 2 superoxide => O2 + Hydrogen peroxide in the cytosol. superoxide dismutase (EC 1.15.1.1), encoded by 100765091.
- 2 proton + 2 superoxide => O2 + Hydrogen peroxide in the nucleus. superoxide dismutase, nuclear (EC 1.15.1.1), encoded by 100765091.
- 2 proton + 2 superoxide => O2 + Hydrogen peroxide in the peroxisome. superoxide dismutase, peroxisome (EC 1.15.1.1), encoded by 100765091.
- 2 Hydrogen peroxide => 2 H2O + O2 in the mitochondrion. catalase (EC 1.11.1.21, 1.11.1.6), encoded by 100773774.
- 2 proton + 2 superoxide => Hydrogen peroxide + O2 in the extracellular space. superoxide dismutase, extracellular (EC 1.15.1.1), encoded by 100765292.
- 2 proton + 2 superoxide => O2 + Hydrogen peroxide in the mitochondrion. superoxide dismutase (EC 1.15.1.1), encoded by 100760320.